A KEGG organism pathway
Organism: Mycobacterium canettii CIPT 140070008 (Prokaryotes > Bacteria > Actinomycetota > Mycobacterium)
Derived from the reference map by orthology, which does not show that the pathway is active here.

## Genes
ssb (BN43_10063): Putative single-strand binding protein Ssb (helix-destabilizing protein) [K03111]
BN43_40141: Single-stranded DNA-binding protein [K03111]
recF (BN43_10004): DNA replication and repair protein RecF (single-strand DNA binding protein) [K03629]
recO (BN43_40006): Putative DNA repair protein RecO [K03584]
recR (BN43_90223): Recombination protein RecR [K06187]
recA (BN43_40419): Protein RecA [K03553]
polA (BN43_30746): Putative DNA polymerase I PolA [K02335; EC 2.7.7.7]
ruvA (BN43_40268): Putative holliday junction DNA helicase RuvA [K03550]
ruvB (BN43_40267): Putative holliday junction DNA helicase RuvB [K03551; EC 5.6.2.4]
ruvC (BN43_40269): Component of RuvABC resolvasome, endonuclease [K01159; EC 3.1.21.10]
recG (BN43_40683): ATP-dependent DNA helicase RecG [K03655; EC 5.6.2.4]
recB (BN43_20052): Exodeoxyribonuclease V beta chain [K03582; EC 3.1.11.5]
recC (BN43_20053): Putative exonuclease V (gamma chain) RecC (exodeoxyribonuclease V gamma chain)(exodeoxyribonuclease V polypeptide) [K03583; EC 3.1.11.5]
recD (BN43_20051): Putative exonuclease V (alpha chain) RecD (exodeoxyribonuclease V alpha chain) (exodeoxyribonuclease V polypeptide) [K03581; EC 3.1.11.5]
dnaE (BN43_30673): Putative DNA polymerase III (alpha chain) DnaE1 (DNA nucleotidyltransferase) [K02337; EC 2.7.7.7]
dnaN (BN43_10003): DNA polymerase III (Beta chain) DnaN (DNA nucleotidyltransferase) [K02338; EC 2.7.7.7]
dnaZX (BN43_90229): DNA polymerase III (subunit gamma/tau) DnaZ/X [K02343; EC 2.7.7.7]
BN43_40066: Conserved protein of unknown function [K02340; EC 2.7.7.7]
BN43_90145: DNA polymerase [K02341; EC 2.7.7.7]
BN43_31424: Conserved protein of unknown function [K02342; EC 2.7.7.7]
dnaQ (BN43_90219): Putative DNA Polymerase III (epsilon subunit) DnaQ [K02342; EC 2.7.7.7]
priA (BN43_30510): Putative primosomal protein N' PriA (Replication factor Y) [K04066; EC 5.6.2.4]

This pathway is Homologous recombination - Mycobacterium canettii CIPT 140070008.
KEGG pathway mcv03440
Class: Genetic Information Processing > Replication and repair
